De Novo Triacylglycerol Biosynthesis TG(a-21:0/10:0/16:0) (SMP0037870, PW038773)

Organism: Homo sapiens
Category: Metabolic

Summary:
A triglyceride (TG, triacylglycerol, TAG, or triacylglyceride) is an ester derived from glycerol and three fatty acids. Triglycerides are the main constituents of body fat in humans and other animals, as well as vegetable fat. They are also present in the blood to enable the bidirectional transference of adipose fat and blood glucose from the liver, and are a major component of human skin oils. (Wikipedia) De novo biosynthesis of triglycerides is also known as the phosphatidic acid pathway, and it is mainly associated with the liver and adipose tissue. All membrane-localized enzymes are coloured dark green in the image. First, dihydroxyacetone phosphate (or glycerone phosphate) from glycolysis is used by the cytosolic enzyme glycerol-3-phosphate dehydrogenase [NAD(+)] to synthesize sn-glycerol 3-phosphate. Second, the mitochondrial outer membrane enzyme glycerol-3-phosphate acyltransferase esterifies an acyl-group to the sn-1 position of sn-glycerol 3-phosphate to form 1-acyl-sn-glycerol 3-phosphate (lysophosphatidic acid or LPA). The next three steps are localized to the endoplasmic reticulum membrane. The enzyme 1-acyl-sn-glycerol-3-phosphate acyltransferase converts LPA into phosphatidic acid (1,2-diacyl-sn-glycerol 3-phosphate) by esterifying an acyl-group to the sn-2 position of the glycerol backbone. Next, magnesium-dependent phosphatidate phosphatase catalyzes the conversion of phosphatidic acid into diacylglycerol. Last, the enzyme diacylglycerol O-acyltransferase synthesizes triacylglycerol from diacylglycerol and a fatty acyl-CoA.

Proteins:
Glycerol-3-phosphate acyltransferase 1, mitochondrial (GPAM, Q9HCL2); Glycerol-3-phosphate dehydrogenase [NAD(+)], cytoplasmic (GPD1, P21695); 1-acyl-sn-glycerol-3-phosphate acyltransferase alpha (AGPAT1, Q99943); Diacylglycerol O-acyltransferase 1 (DGAT1, O75907); Phosphatidate phosphatase LPIN1 (LPIN1, Q14693)

Metabolites:
Anteisoheneicosanoyl-CoA; Coenzyme A; DG(a-21:0/10:0/0:0); Decanoyl-CoA; Dihydroxyacetone phosphate; Glycerol 3-phosphate; Hydrogen Ion; LPA(a-21:0/0:0); NAD; NADH; PA(a-21:0/10:0); Palmityl-CoA; Phosphate; TG(a-21:0/10:0/16:0); Water

Steps:
1. NADH + Dihydroxyacetone phosphate + Hydrogen Ion => NAD + Glycerol 3-phosphate; catalyst: Glycerol-3-phosphate dehydrogenase [NAD(+)], cytoplasmic (GPD1)
2. Anteisoheneicosanoyl-CoA + Glycerol 3-phosphate => Coenzyme A + LPA(a-21:0/0:0); catalyst: Glycerol-3-phosphate acyltransferase 1, mitochondrial (GPAM)
3. LPA(a-21:0/0:0) + Decanoyl-CoA => Coenzyme A + PA(a-21:0/10:0); catalyst: 1-acyl-sn-glycerol-3-phosphate acyltransferase alpha (AGPAT1)
4. Water + PA(a-21:0/10:0) => DG(a-21:0/10:0/0:0) + Phosphate; catalyst: Phosphatidate phosphatase LPIN1 (LPIN1)
5. Palmityl-CoA + DG(a-21:0/10:0/0:0) => Coenzyme A + TG(a-21:0/10:0/16:0); catalyst: Diacylglycerol O-acyltransferase 1 (DGAT1)

Linked pathways:
Glycolysis via Dihydroxyacetone phosphate

References:
PMID 18238778, PMID 21873652, PMID 16214399, PMID 8944226, PMID 24549054, PMID 7772607, PMID 14702039, PMID 17974005